AGORA2 Acinetobacter baumannii 6013113: Fatty acid synthesis (part 1 of 2)
Organism: Acinetobacter baumannii 6013113
131 reactions and 29 genes.

1. 10-methyl-trans-undec-2-enoyl-ACPNAD+ oxidoreductase (A-specific) (EAR10M11x), EC 1.3.1.9
   10-methyl-trans-undec-2-enoyl-ACP + H+ + NADH → 10-methyl-undecanoyl-ACP + NAD+  (cytosol)
   Genes: Acinetobacter_baumannii_6013113__.RAST.CDS.451
   MetaNetX MNXR27722

2. 10-methyl-undecanoyl-ACPmalonyl-[acyl-carrier-protein] C-acyltransferase (decarboxylating) (3OAS10M11), EC 2.3.1.41
   10-methyl-undecanoyl-ACP + H+ + Malonyl-[acyl-carrier protein] → 12-methyl-3-oxo-tridecanoyl-ACP + acyl carrier protein + CO2  (cytosol)
   Genes: unknown gene and Acinetobacter_baumannii_6013113__.RAST.CDS.1361
   MetaNetX MNXR47572

3. 12-methyl-3-oxo-tridecanoyl-ACPNADP+ oxidoreductase (3OAR12M13), EC 1.1.1.100
   12-methyl-3-oxo-tridecanoyl-ACP + H+ + NADPH ⇌ 12-methyl-3-hydroxy-tridecanoyl-ACP + NADP+  (cytosol)
   Genes: Acinetobacter_baumannii_6013113__.RAST.CDS.2714 or Acinetobacter_baumannii_6013113__.RAST.CDS.1212 or Acinetobacter_baumannii_6013113__.RAST.CDS.3082 or Acinetobacter_baumannii_6013113__.RAST.CDS.3096 or Acinetobacter_baumannii_6013113__.RAST.CDS.3905 or Acinetobacter_baumannii_6013113__.RAST.CDS.3455
   MetaNetX MNXR27700

4. Fatty-acyl-ACP synthase (n-C14:0ACP), reversed (FAS140ACPrev)
   acyl carrier protein + CO2 + H2O + Myristoyl-ACP (n-C14:0ACP) + 2 NADP+ → Dodecanoyl-ACP (n-C12:0ACP) + 3 H+ + Malonyl-[acyl-carrier protein] + 2 NADPH  (cytosol)
   MetaNetX MNXR55397

5. 3-oxoacyl-[acyl-carrier-protein] synthase (n-C14:0) (3OAS140), EC 2.3.1.41
   Dodecanoyl-ACP (n-C12:0ACP) + H+ + Malonyl-[acyl-carrier protein] → 3-Oxotetradecanoyl-[acyl-carrier protein] + acyl carrier protein + CO2  (cytosol)
   Genes: (unknown gene and Acinetobacter_baumannii_6013113__.RAST.CDS.1361) or Acinetobacter_baumannii_6013113__.RAST.CDS.1669
   MetaNetX MNXR81382

6. 3-oxoacyl-[acyl-carrier-protein] reductase (n-C14:0) (3OAR140), EC 1.1.1.100
   3-Oxotetradecanoyl-[acyl-carrier protein] + H+ + NADPH ⇌ (R)-3-Hydroxytetradecanoyl-[acyl-carrier protein] + NADP+  (cytosol)
   Genes: Acinetobacter_baumannii_6013113__.RAST.CDS.1212 or Acinetobacter_baumannii_6013113__.RAST.CDS.3082 or Acinetobacter_baumannii_6013113__.RAST.CDS.3455 or Acinetobacter_baumannii_6013113__.RAST.CDS.3905 or Acinetobacter_baumannii_6013113__.RAST.CDS.3096 or Acinetobacter_baumannii_6013113__.RAST.CDS.2714
   MetaNetX MNXR68185

7. 3-hydroxyacyl-[acyl-carrier-protein] dehydratase (n-C14:0) (3HAD140), EC 4.2.1.59
   (R)-3-Hydroxytetradecanoyl-[acyl-carrier protein] → H2O + trans-Tetradec-2-enoyl-[acyl-carrier protein]  (cytosol)
   MetaNetX MNXR68170

8. enoyl-[acyl-carrier-protein] reductase (NADH) (n-C14:0) (EAR140x), EC 1.3.1.9
   H+ + NADH + trans-Tetradec-2-enoyl-[acyl-carrier protein] → Myristoyl-ACP (n-C14:0ACP) + NAD+  (cytosol)
   Genes: Acinetobacter_baumannii_6013113__.RAST.CDS.451
   MetaNetX MNXR68773

9. 3-oxoacyl-[acyl-carrier-protein] synthase (n-C16:0) (3OAS160), EC 2.3.1.41
   H+ + Malonyl-[acyl-carrier protein] + Myristoyl-ACP (n-C14:0ACP) → 3-Oxohexadecanoyl-[acyl-carrier protein] + acyl carrier protein + CO2  (cytosol)
   Genes: (Acinetobacter_baumannii_6013113__.RAST.CDS.1361 and unknown gene) or Acinetobacter_baumannii_6013113__.RAST.CDS.1669
   MetaNetX MNXR81383

10. 3-oxoacyl-[acyl-carrier-protein] reductase (n-C16:0) (3OAR160), EC 1.1.1.100
   3-Oxohexadecanoyl-[acyl-carrier protein] + H+ + NADPH ⇌ R-3-hydroxypalmitoyl-[acyl-carrier protein] + NADP+  (cytosol)
   Genes: Acinetobacter_baumannii_6013113__.RAST.CDS.3096 or Acinetobacter_baumannii_6013113__.RAST.CDS.3905 or Acinetobacter_baumannii_6013113__.RAST.CDS.3455 or Acinetobacter_baumannii_6013113__.RAST.CDS.1212 or Acinetobacter_baumannii_6013113__.RAST.CDS.3082 or Acinetobacter_baumannii_6013113__.RAST.CDS.2714
   MetaNetX MNXR68186

11. 3-oxoacyl-[acyl-carrier-protein] synthase (n-C10:0) (3OAS100), EC 2.3.1.41
   H+ + Malonyl-[acyl-carrier protein] + Octanoyl-ACP (n-C8:0ACP) → 3-Oxodecanoyl-[acyl-carrier protein] + acyl carrier protein + CO2  (cytosol)
   Genes: (Acinetobacter_baumannii_6013113__.RAST.CDS.1361 and unknown gene) or Acinetobacter_baumannii_6013113__.RAST.CDS.1669
   MetaNetX MNXR81380

12. 3-oxoacyl-[acyl-carrier-protein] reductase (n-C10:0) (3OAR100), EC 1.1.1.100
   3-Oxodecanoyl-[acyl-carrier protein] + H+ + NADPH ⇌ (R)-3-Hydroxydecanoyl-[acyl-carrier protein] + NADP+  (cytosol)
   Genes: Acinetobacter_baumannii_6013113__.RAST.CDS.3082 or Acinetobacter_baumannii_6013113__.RAST.CDS.1212 or Acinetobacter_baumannii_6013113__.RAST.CDS.3096 or Acinetobacter_baumannii_6013113__.RAST.CDS.3905 or Acinetobacter_baumannii_6013113__.RAST.CDS.3455 or Acinetobacter_baumannii_6013113__.RAST.CDS.2714
   MetaNetX MNXR68183

13. 3-hydroxyacyl-[acyl-carrier-protein] dehydratase (n-C10:0) (3HAD100), EC 4.2.1.59
   (R)-3-Hydroxydecanoyl-[acyl-carrier protein] → H2O + trans-Dec-2-enoyl-[acyl-carrier protein]  (cytosol)
   MetaNetX MNXR68167

14. enoyl-[acyl-carrier-protein] reductase (NADH) (n-C10:0) (EAR100x), EC 1.3.1.9
   H+ + NADH + trans-Dec-2-enoyl-[acyl-carrier protein] → Decanoyl-ACP (n-C10:0ACP) + NAD+  (cytosol)
   Genes: Acinetobacter_baumannii_6013113__.RAST.CDS.451
   MetaNetX MNXR68768

15. 3-oxoacyl-[acyl-carrier-protein] synthase (n-C12:0) (3OAS120), EC 2.3.1.41
   Decanoyl-ACP (n-C10:0ACP) + H+ + Malonyl-[acyl-carrier protein] → 3-Oxododecanoyl-[acyl-carrier protein] + acyl carrier protein + CO2  (cytosol)
   Genes: (unknown gene and Acinetobacter_baumannii_6013113__.RAST.CDS.1361) or Acinetobacter_baumannii_6013113__.RAST.CDS.1669
   MetaNetX MNXR81381

16. 3-oxoacyl-[acyl-carrier-protein] reductase (n-C12:0) (3OAR120), EC 1.1.1.100
   3-Oxododecanoyl-[acyl-carrier protein] + H+ + NADPH ⇌ (R)-3-Hydroxydodecanoyl-[acyl-carrier protein] + NADP+  (cytosol)
   Genes: Acinetobacter_baumannii_6013113__.RAST.CDS.1212 or Acinetobacter_baumannii_6013113__.RAST.CDS.3082 or Acinetobacter_baumannii_6013113__.RAST.CDS.3455 or Acinetobacter_baumannii_6013113__.RAST.CDS.3905 or Acinetobacter_baumannii_6013113__.RAST.CDS.3096 or Acinetobacter_baumannii_6013113__.RAST.CDS.2714
   MetaNetX MNXR68184

17. 3-hydroxyacyl-[acyl-carrier-protein] dehydratase (n-C12:0) (3HAD120), EC 4.2.1.59
   (R)-3-Hydroxydodecanoyl-[acyl-carrier protein] → H2O + trans-Dodec-2-enoyl-[acyl-carrier protein]  (cytosol)
   MetaNetX MNXR68168

18. enoyl-[acyl-carrier-protein] reductase (NADH) (n-C12:0) (EAR120x), EC 1.3.1.9
   H+ + NADH + trans-Dodec-2-enoyl-[acyl-carrier protein] → Dodecanoyl-ACP (n-C12:0ACP) + NAD+  (cytosol)
   Genes: Acinetobacter_baumannii_6013113__.RAST.CDS.451
   MetaNetX MNXR68770

19. 10-methyl-dodecanoyl-ACPmalonyl-[acyl-carrier-protein] C-acyltransferase (decarboxylating) (3OAS10M12), EC 2.3.1.41
   10-methyl-dodecanoyl-ACP + H+ + Malonyl-[acyl-carrier protein] → 12-methyl-3-oxo-tetra-decanoyl-ACP + acyl carrier protein + CO2  (cytosol)
   Genes: Acinetobacter_baumannii_6013113__.RAST.CDS.1361 and unknown gene
   MetaNetX MNXR47558

20. 12-methyl-3-oxo-tetra-decanoyl-ACPNADP+ oxidoreductase (3OAR12M14), EC 1.1.1.100
   12-methyl-3-oxo-tetra-decanoyl-ACP + H+ + NADPH ⇌ 12-methyl-3-hydroxy-tetra-decanoyl-ACP + NADP+  (cytosol)
   Genes: Acinetobacter_baumannii_6013113__.RAST.CDS.2714 or Acinetobacter_baumannii_6013113__.RAST.CDS.3905 or Acinetobacter_baumannii_6013113__.RAST.CDS.3455 or Acinetobacter_baumannii_6013113__.RAST.CDS.3096 or Acinetobacter_baumannii_6013113__.RAST.CDS.1212 or Acinetobacter_baumannii_6013113__.RAST.CDS.3082
   MetaNetX MNXR27650

21. 12-methyl-3-hydroxy-tetra-decanoyl-ACP hydro-lyase (3HAD12M14), EC 4.2.1.59
   12-methyl-3-hydroxy-tetra-decanoyl-ACP → 12-methyl-trans-tetra-dec-2-enoyl-ACP + H2O  (cytosol)
   MetaNetX MNXR27651

22. 12-methyl-trans-tetra-dec-2-enoyl-ACPNAD+ oxidoreductase (A-specific) (EAR12M14x), EC 1.3.1.9
   12-methyl-trans-tetra-dec-2-enoyl-ACP + H+ + NADH → 12-methyl-tetra-decanoyl-ACP + NAD+  (cytosol)
   Genes: Acinetobacter_baumannii_6013113__.RAST.CDS.451
   MetaNetX MNXR27711

23. 12-methyl-tetra-decanoyl-ACPmalonyl-[acyl-carrier-protein] C-acyltransferase (decarboxylating) (3OAS12M14), EC 2.3.1.41
   12-methyl-tetra-decanoyl-ACP + H+ + Malonyl-[acyl-carrier protein] → 14-methyl-3-oxo-hexa-decanoyl-ACP + acyl carrier protein + CO2  (cytosol)
   Genes: Acinetobacter_baumannii_6013113__.RAST.CDS.1361 and unknown gene
   MetaNetX MNXR47559

24. 14-methyl-3-oxo-hexa-decanoyl-ACPNADP+ oxidoreductase (3OAR14M16), EC 1.1.1.100
   14-methyl-3-oxo-hexa-decanoyl-ACP + H+ + NADPH ⇌ 14-methyl-3-hydroxy-hexa-decanoyl-ACP + NADP+  (cytosol)
   Genes: Acinetobacter_baumannii_6013113__.RAST.CDS.2714 or Acinetobacter_baumannii_6013113__.RAST.CDS.3082 or Acinetobacter_baumannii_6013113__.RAST.CDS.1212 or Acinetobacter_baumannii_6013113__.RAST.CDS.3455 or Acinetobacter_baumannii_6013113__.RAST.CDS.3905 or Acinetobacter_baumannii_6013113__.RAST.CDS.3096
   MetaNetX MNXR27654

25. 14-methyl-3-hydroxy-hexa-decanoyl-ACP hydro-lyase (3HAD14M16), EC 4.2.1.59
   14-methyl-3-hydroxy-hexa-decanoyl-ACP → 14-methyl-trans-hexa-dec-2-enoyl-ACP + H2O  (cytosol)
   MetaNetX MNXR27655

26. 14-methyl-trans-hexa-dec-2-enoyl-ACPNAD+ oxidoreductase (A-specific) (EAR14M16x), EC 1.3.1.9
   14-methyl-trans-hexa-dec-2-enoyl-ACP + H+ + NADH → 14-methyl-hexa-decanoyl-ACP + NAD+  (cytosol)
   Genes: Acinetobacter_baumannii_6013113__.RAST.CDS.451
   MetaNetX MNXR27712

27. 11-methyl-dodecanoyl-ACPmalonyl-[acyl-carrier-protein] C-acyltransferase (decarboxylating) (3OAS11M12), EC 2.3.1.41
   11-methyl-dodecanoyl-ACP + H+ + Malonyl-[acyl-carrier protein] → 13-methyl-3-oxo-tetra-decanoyl-ACP + acyl carrier protein + CO2  (cytosol)
   Genes: Acinetobacter_baumannii_6013113__.RAST.CDS.1361 and unknown gene
   MetaNetX MNXR47565

28. 13-methyl-3-oxo-tetra-decanoyl-ACPNADP+ oxidoreductase (3OAR13M14), EC 1.1.1.100
   13-methyl-3-oxo-tetra-decanoyl-ACP + H+ + NADPH ⇌ 13-methyl-3-hydroxy-tetra-decanoyl-ACP + NADP+  (cytosol)
   Genes: Acinetobacter_baumannii_6013113__.RAST.CDS.3455 or Acinetobacter_baumannii_6013113__.RAST.CDS.3905 or Acinetobacter_baumannii_6013113__.RAST.CDS.3096 or Acinetobacter_baumannii_6013113__.RAST.CDS.1212 or Acinetobacter_baumannii_6013113__.RAST.CDS.3082 or Acinetobacter_baumannii_6013113__.RAST.CDS.2714
   MetaNetX MNXR27675

29. 13-methyl-3-hydroxy-tetra-decanoyl-ACP hydro-lyase (3HAD13M14), EC 4.2.1.59
   13-methyl-3-hydroxy-tetra-decanoyl-ACP → 13-methyl-trans-tetra-dec-2-enoyl-ACP + H2O  (cytosol)
   MetaNetX MNXR27676

30. 13-methyl-trans-tetra-dec-2-enoyl-ACPNAD+ oxidoreductase (A-specific) (EAR13M14x), EC 1.3.1.9
   13-methyl-trans-tetra-dec-2-enoyl-ACP + H+ + NADH → 13-methyl-tetra-decanoyl-ACP + NAD+  (cytosol)
   Genes: Acinetobacter_baumannii_6013113__.RAST.CDS.451
   MetaNetX MNXR27717

31. 13-methyl-tetra-decanoyl-ACPmalonyl-[acyl-carrier-protein] C-acyltransferase (decarboxylating) (3OAS13M14), EC 2.3.1.41
   13-methyl-tetra-decanoyl-ACP + H+ + Malonyl-[acyl-carrier protein] → 15-methyl-3-oxo-hexa-decanoyl-ACP + acyl carrier protein + CO2  (cytosol)
   Genes: Acinetobacter_baumannii_6013113__.RAST.CDS.1361 and unknown gene
   MetaNetX MNXR47566

32. 15-methyl-3-oxo-hexa-decanoyl-ACPNADP+ oxidoreductase (3OAR15M16), EC 1.1.1.100
   15-methyl-3-oxo-hexa-decanoyl-ACP + H+ + NADPH ⇌ 15-methyl-3-hydroxy-hexa-decanoyl-ACP + NADP+  (cytosol)
   Genes: Acinetobacter_baumannii_6013113__.RAST.CDS.1212 or Acinetobacter_baumannii_6013113__.RAST.CDS.3082 or Acinetobacter_baumannii_6013113__.RAST.CDS.3905 or Acinetobacter_baumannii_6013113__.RAST.CDS.3096 or Acinetobacter_baumannii_6013113__.RAST.CDS.3455 or Acinetobacter_baumannii_6013113__.RAST.CDS.2714
   MetaNetX MNXR27679

33. 15-methyl-3-hydroxy-hexa-decanoyl-ACP hydro-lyase (3HAD15M16), EC 4.2.1.59
   15-methyl-3-hydroxy-hexa-decanoyl-ACP → 15-methyl-trans-hexa-dec-2-enoyl-ACP + H2O  (cytosol)
   MetaNetX MNXR27680

34. 15-methyl-trans-hexa-dec-2-enoyl-ACPNAD+ oxidoreductase (A-specific) (EAR15M16x), EC 1.3.1.9
   15-methyl-trans-hexa-dec-2-enoyl-ACP + H+ + NADH → 15-methyl-hexa-decanoyl-ACP + NAD+  (cytosol)
   Genes: Acinetobacter_baumannii_6013113__.RAST.CDS.451
   MetaNetX MNXR27718

35. 12-methyl-tridecanoyl-ACPmalonyl-[acyl-carrier-protein] C-acyltransferase (decarboxylating) (3OAS12M13), EC 2.3.1.41
   12-methyl-tridecanoyl-ACP + H+ + Malonyl-[acyl-carrier protein] → 14-methyl-3-oxo-pentadecanoyl-ACP + acyl carrier protein + CO2  (cytosol)
   Genes: unknown gene and Acinetobacter_baumannii_6013113__.RAST.CDS.1361
   MetaNetX MNXR47573

36. 14-methyl-3-oxo-pentadecanoyl-ACPNADP+ oxidoreductase (3OAR14M15), EC 1.1.1.100
   14-methyl-3-oxo-pentadecanoyl-ACP + H+ + NADPH ⇌ 14-methyl-3-hydroxy-pentadecanoyl-ACP + NADP+  (cytosol)
   Genes: Acinetobacter_baumannii_6013113__.RAST.CDS.3905 or Acinetobacter_baumannii_6013113__.RAST.CDS.3096 or Acinetobacter_baumannii_6013113__.RAST.CDS.3455 or Acinetobacter_baumannii_6013113__.RAST.CDS.3082 or Acinetobacter_baumannii_6013113__.RAST.CDS.1212 or Acinetobacter_baumannii_6013113__.RAST.CDS.2714
   MetaNetX MNXR27704

37. 3-oxoacyl-[acyl-carrier-protein] synthase (n-C18:0) (3OAS180), EC 2.3.1.41
   H+ + Malonyl-[acyl-carrier protein] + Palmitoyl-ACP (n-C16:0ACP) → 3-Oxooctadecanoyl-[acyl-carrier protein] + acyl carrier protein + CO2  (cytosol)
   Genes: unknown gene and Acinetobacter_baumannii_6013113__.RAST.CDS.1361
   MetaNetX MNXR79893

38. 3-oxoacyl-[acyl-carrier-protein] reductase (n-C18:0) (3OAR180), EC 1.1.1.100
   3-Oxooctadecanoyl-[acyl-carrier protein] + H+ + NADPH ⇌ (R)-3-Hydroxyoctadecanoyl-[acyl-carrier protein] + NADP+  (cytosol)
   Genes: Acinetobacter_baumannii_6013113__.RAST.CDS.2714 or Acinetobacter_baumannii_6013113__.RAST.CDS.3905 or Acinetobacter_baumannii_6013113__.RAST.CDS.3096 or Acinetobacter_baumannii_6013113__.RAST.CDS.3455 or Acinetobacter_baumannii_6013113__.RAST.CDS.1212 or Acinetobacter_baumannii_6013113__.RAST.CDS.3082
   MetaNetX MNXR27735

39. 3-hydroxyacyl-[acyl-carrier-protein] dehydratase (n-C18:0) (3HAD180), EC 4.2.1.59
   (R)-3-Hydroxyoctadecanoyl-[acyl-carrier protein] → H2O + trans-octadec-2-enoyl-[acyl-carrier protein]  (cytosol)
   MetaNetX MNXR27736

40. enoyl-[acyl-carrier-protein] reductase (NADH) (n-C18:0) (EAR180x), EC 1.3.1.9
   H+ + NADH + trans-octadec-2-enoyl-[acyl-carrier protein] → NAD+ + Octadecanoyl-ACP (n-C18:0ACP)  (cytosol)
   Genes: Acinetobacter_baumannii_6013113__.RAST.CDS.451
   MetaNetX MNXR27738

41. 2-methylpropionyl-ACPmalonyl-[acyl-carrier-protein] C-acyltransferase (decarboxylating) (3OAS2M3), EC 2.3.1.41
   2-methylpropionyl-ACP,isobutyryl-ACP + H+ + Malonyl-[acyl-carrier protein] → 4-methyl-3-oxo-pentanoyl-ACP + acyl carrier protein + CO2  (cytosol)
   Genes: Acinetobacter_baumannii_6013113__.RAST.CDS.1361 and unknown gene
   MetaNetX MNXR47568

42. 4-methyl-3-oxo-pentanoyl-ACPNADP+ oxidoreductase (3OAR4M5), EC 1.1.1.100
   4-methyl-3-oxo-pentanoyl-ACP + H+ + NADPH ⇌ 4-methyl-3-hydroxy-pentanoyl-ACP + NADP+  (cytosol)
   Genes: Acinetobacter_baumannii_6013113__.RAST.CDS.1212 or Acinetobacter_baumannii_6013113__.RAST.CDS.3082 or Acinetobacter_baumannii_6013113__.RAST.CDS.3905 or Acinetobacter_baumannii_6013113__.RAST.CDS.3096 or Acinetobacter_baumannii_6013113__.RAST.CDS.3455 or Acinetobacter_baumannii_6013113__.RAST.CDS.2714
   MetaNetX MNXR27684

43. 3-methylbutanoyl-ACPmalonyl-[acyl-carrier-protein] C-acyltransferase (decarboxylating) (3OAS3M4), EC 2.3.1.41
   3-methylbutanoyl-ACP,isovaleryl-ACP + H+ + Malonyl-[acyl-carrier protein] → 5-methyl-3-oxo-hexanoyl-ACP + acyl carrier protein + CO2  (cytosol)
   Genes: Acinetobacter_baumannii_6013113__.RAST.CDS.1361 and unknown gene
   MetaNetX MNXR47561

44. 5-methyl-3-oxo-hexanoyl-ACPNADP+ oxidoreductase (3OAR5M6), EC 1.1.1.100
   5-methyl-3-oxo-hexanoyl-ACP + H+ + NADPH ⇌ 5-methyl-3-hydroxy-hexanoyl-ACP + NADP+  (cytosol)
   Genes: Acinetobacter_baumannii_6013113__.RAST.CDS.2714 or Acinetobacter_baumannii_6013113__.RAST.CDS.1212 or Acinetobacter_baumannii_6013113__.RAST.CDS.3082 or Acinetobacter_baumannii_6013113__.RAST.CDS.3096 or Acinetobacter_baumannii_6013113__.RAST.CDS.3905 or Acinetobacter_baumannii_6013113__.RAST.CDS.3455
   MetaNetX MNXR27659

45. 5-methyl-3-hydroxy-hexanoyl-ACP hydro-lyase (3HAD5M6), EC 4.2.1.59
   5-methyl-3-hydroxy-hexanoyl-ACP → 5-methyl-trans-hex-2-enoyl-ACP + H2O  (cytosol)
   MetaNetX MNXR27660

46. 5-methyl-trans-hex-2-enoyl-ACPNAD+ oxidoreductase (A-specific) (EAR5M6x), EC 1.3.1.9
   5-methyl-trans-hex-2-enoyl-ACP + H+ + NADH → 5-methyl-hexanoyl-ACP + NAD+  (cytosol)
   Genes: Acinetobacter_baumannii_6013113__.RAST.CDS.451
   MetaNetX MNXR27713

47. 5-methyl-hexanoyl-ACPmalonyl-[acyl-carrier-protein] C-acyltransferase (decarboxylating) (3OAS5M6), EC 2.3.1.41
   5-methyl-hexanoyl-ACP + H+ + Malonyl-[acyl-carrier protein] → 7-methyl-3-oxo-octanoyl-ACP + acyl carrier protein + CO2  (cytosol)
   Genes: unknown gene and Acinetobacter_baumannii_6013113__.RAST.CDS.1361
   MetaNetX MNXR47562

48. 7-methyl-3-oxo-octanoyl-ACPNADP+ oxidoreductase (3OAR7M8), EC 1.1.1.100
   7-methyl-3-oxo-octanoyl-ACP + H+ + NADPH ⇌ 7-methyl-3-hydroxy-octanoyl-ACP + NADP+  (cytosol)
   Genes: Acinetobacter_baumannii_6013113__.RAST.CDS.2714 or Acinetobacter_baumannii_6013113__.RAST.CDS.3455 or Acinetobacter_baumannii_6013113__.RAST.CDS.3905 or Acinetobacter_baumannii_6013113__.RAST.CDS.3096 or Acinetobacter_baumannii_6013113__.RAST.CDS.1212 or Acinetobacter_baumannii_6013113__.RAST.CDS.3082
   MetaNetX MNXR27663

49. 7-methyl-3-hydroxy-octanoyl-ACP hydro-lyase (3HAD7M8), EC 4.2.1.59
   7-methyl-3-hydroxy-octanoyl-ACP → 7-methyl-trans-oct-2-enoyl-ACP + H2O  (cytosol)
   MetaNetX MNXR27664

50. 7-methyl-trans-oct-2-enoyl-ACPNAD+ oxidoreductase (A-specific) (EAR7M8x), EC 1.3.1.9
   7-methyl-trans-oct-2-enoyl-ACP + H+ + NADH → 7-methyl-octanoyl-ACP + NAD+  (cytosol)
   Genes: Acinetobacter_baumannii_6013113__.RAST.CDS.451
   MetaNetX MNXR27714

51. 7-methyl-octanoyl-ACPmalonyl-[acyl-carrier-protein] C-acyltransferase (decarboxylating) (3OAS7M8), EC 2.3.1.41
   7-methyl-octanoyl-ACP + H+ + Malonyl-[acyl-carrier protein] → 9-methyl-3-oxo-decanoyl-ACP + acyl carrier protein + CO2  (cytosol)
   Genes: unknown gene and Acinetobacter_baumannii_6013113__.RAST.CDS.1361
   MetaNetX MNXR47563

52. 9-methyl-3-oxo-decanoyl-ACPNADP+ oxidoreductase (3OAR9M10), EC 1.1.1.100
   9-methyl-3-oxo-decanoyl-ACP + H+ + NADPH ⇌ 9-methyl-3-hydroxy-decanoyl-ACP + NADP+  (cytosol)
   Genes: Acinetobacter_baumannii_6013113__.RAST.CDS.3082 or Acinetobacter_baumannii_6013113__.RAST.CDS.1212 or Acinetobacter_baumannii_6013113__.RAST.CDS.3905 or Acinetobacter_baumannii_6013113__.RAST.CDS.3096 or Acinetobacter_baumannii_6013113__.RAST.CDS.3455 or Acinetobacter_baumannii_6013113__.RAST.CDS.2714
   MetaNetX MNXR27667

53. 9-methyl-3-hydroxy-decanoyl-ACP hydro-lyase (3HAD9M10), EC 4.2.1.59
   9-methyl-3-hydroxy-decanoyl-ACP → 9-methyl-trans-dec-2-enoyl-ACP + H2O  (cytosol)
   MetaNetX MNXR27668

54. 9-methyl-trans-dec-2-enoyl-ACPNAD+ oxidoreductase (A-specific) (EAR9M10x), EC 1.3.1.9
   9-methyl-trans-dec-2-enoyl-ACP + H+ + NADH → 9-methyl-decanoyl-ACP + NAD+  (cytosol)
   Genes: Acinetobacter_baumannii_6013113__.RAST.CDS.451
   MetaNetX MNXR27715

55. 9-methyl-decanoyl-ACPmalonyl-[acyl-carrier-protein] C-acyltransferase (decarboxylating) (3OAS9M10), EC 2.3.1.41
   9-methyl-decanoyl-ACP + H+ + Malonyl-[acyl-carrier protein] → 11-methyl-3-oxo-dodecanoyl-ACP + acyl carrier protein + CO2  (cytosol)
   Genes: Acinetobacter_baumannii_6013113__.RAST.CDS.1361 and unknown gene
   MetaNetX MNXR47564

56. 11-methyl-3-oxo-dodecanoyl-ACPNADP+ oxidoreductase (3OAR11M12), EC 1.1.1.100
   11-methyl-3-oxo-dodecanoyl-ACP + H+ + NADPH ⇌ 11-methyl-3-hydroxy-dodecanoyl-ACP + NADP+  (cytosol)
   Genes: Acinetobacter_baumannii_6013113__.RAST.CDS.3082 or Acinetobacter_baumannii_6013113__.RAST.CDS.1212 or Acinetobacter_baumannii_6013113__.RAST.CDS.3096 or Acinetobacter_baumannii_6013113__.RAST.CDS.3905 or Acinetobacter_baumannii_6013113__.RAST.CDS.3455 or Acinetobacter_baumannii_6013113__.RAST.CDS.2714
   MetaNetX MNXR27671

57. 11-methyl-3-hydroxy-dodecanoyl-ACP hydro-lyase (3HAD11M12), EC 4.2.1.59
   11-methyl-3-hydroxy-dodecanoyl-ACP → 11-methyl-trans-dodec-2-enoyl-ACP + H2O  (cytosol)
   MetaNetX MNXR27672

58. 11-methyl-trans-dodec-2-enoyl-ACPNAD+ oxidoreductase (A-specific) (EAR11M12x), EC 1.3.1.9
   11-methyl-trans-dodec-2-enoyl-ACP + H+ + NADH → 11-methyl-dodecanoyl-ACP + NAD+  (cytosol)
   Genes: Acinetobacter_baumannii_6013113__.RAST.CDS.451
   MetaNetX MNXR27716

59. 4-methyl-3-oxo-hexanoyl-ACPmalonyl-[acyl-carrier-protein] C-acyltransferase (decarboxylating) (3OAS4M3O6), EC 2.3.1.41
   2-methylbutanoyl-ACP,2-methylbutyryl-ACP + H+ + Malonyl-[acyl-carrier protein] → 4-methyl-3-oxo-hexanoyl-ACP + acyl carrier protein + CO2  (cytosol)
   Genes: Acinetobacter_baumannii_6013113__.RAST.CDS.1361 and unknown gene
   MetaNetX MNXR47554

60. 4-methyl-3-oxo-hexanoyl-ACPNADP+ oxidoreductase (3OAR4M6), EC 1.1.1.100
   4-methyl-3-oxo-hexanoyl-ACP + H+ + NADPH ⇌ 4-methyl-3-hydroxy-hexanoyl-ACP + NADP+  (cytosol)
   Genes: Acinetobacter_baumannii_6013113__.RAST.CDS.3082 or Acinetobacter_baumannii_6013113__.RAST.CDS.1212 or Acinetobacter_baumannii_6013113__.RAST.CDS.3455 or Acinetobacter_baumannii_6013113__.RAST.CDS.3905 or Acinetobacter_baumannii_6013113__.RAST.CDS.3096 or Acinetobacter_baumannii_6013113__.RAST.CDS.2714
   MetaNetX MNXR27634

61. 4-methyl-3-hydroxy-hexanoyl-ACP hydro-lyase (3HAD4M6), EC 4.2.1.59
   4-methyl-3-hydroxy-hexanoyl-ACP → 4-methyl-trans-hex-2-enoyl-ACP + H2O  (cytosol)
   MetaNetX MNXR27635

62. 4-methyl-trans-hex-2-enoyl-ACPNAD+ oxidoreductase (A-specific) (EAR4M6x), EC 1.3.1.9
   4-methyl-trans-hex-2-enoyl-ACP + H+ + NADH → 4-methyl-hexanoyl-ACP + NAD+  (cytosol)
   Genes: Acinetobacter_baumannii_6013113__.RAST.CDS.451
   MetaNetX MNXR27707

63. 4-methyl-hexanoyl-ACPmalonyl-[acyl-carrier-protein] C-acyltransferase (decarboxylating) (3OAS4M6), EC 2.3.1.41
   4-methyl-hexanoyl-ACP + H+ + Malonyl-[acyl-carrier protein] → 6-methyl-3-oxo-octanoyl-ACP + acyl carrier protein + CO2  (cytosol)
   Genes: unknown gene and Acinetobacter_baumannii_6013113__.RAST.CDS.1361
   MetaNetX MNXR47555

64. 6-methyl-3-oxo-octanoyl-ACPNADP+ oxidoreductase (3OAR6M8), EC 1.1.1.100
   6-methyl-3-oxo-octanoyl-ACP + H+ + NADPH ⇌ 6-methyl-3-hydroxy-octanoyl-ACP + NADP+  (cytosol)
   Genes: Acinetobacter_baumannii_6013113__.RAST.CDS.1212 or Acinetobacter_baumannii_6013113__.RAST.CDS.3082 or Acinetobacter_baumannii_6013113__.RAST.CDS.3455 or Acinetobacter_baumannii_6013113__.RAST.CDS.3905 or Acinetobacter_baumannii_6013113__.RAST.CDS.3096 or Acinetobacter_baumannii_6013113__.RAST.CDS.2714
   MetaNetX MNXR27638

65. 6-methyl-3-hydroxy-octanoyl-ACP hydro-lyase (3HAD6M8), EC 4.2.1.59
   6-methyl-3-hydroxy-octanoyl-ACP → 6-methyl-trans-oct-2-enoyl-ACP + H2O  (cytosol)
   MetaNetX MNXR27639

66. 6-methyl-trans-oct-2-enoyl-ACPNAD+ oxidoreductase (A-specific) (EAR6M8x), EC 1.3.1.9
   6-methyl-trans-oct-2-enoyl-ACP + H+ + NADH → 6-methyl-octanoyl-ACP + NAD+  (cytosol)
   Genes: Acinetobacter_baumannii_6013113__.RAST.CDS.451
   MetaNetX MNXR27708

67. 6-methyl-octanoyl-ACPmalonyl-[acyl-carrier-protein] C-acyltransferase (decarboxylating) (3OAS6M8), EC 2.3.1.41
   6-methyl-octanoyl-ACP + H+ + Malonyl-[acyl-carrier protein] → 8-methyl-3-oxo-decanoyl-ACP + acyl carrier protein + CO2  (cytosol)
   Genes: Acinetobacter_baumannii_6013113__.RAST.CDS.1361 and unknown gene
   MetaNetX MNXR47556

68. 8-methyl-3-oxo-decanoyl-ACPNADP+ oxidoreductase (3OAR8M10), EC 1.1.1.100
   8-methyl-3-oxo-decanoyl-ACP + H+ + NADPH ⇌ 8-methyl-3-hydroxy-decanoyl-ACP + NADP+  (cytosol)
   Genes: Acinetobacter_baumannii_6013113__.RAST.CDS.1212 or Acinetobacter_baumannii_6013113__.RAST.CDS.3082 or Acinetobacter_baumannii_6013113__.RAST.CDS.3905 or Acinetobacter_baumannii_6013113__.RAST.CDS.3455 or Acinetobacter_baumannii_6013113__.RAST.CDS.3096 or Acinetobacter_baumannii_6013113__.RAST.CDS.2714
   MetaNetX MNXR27642

69. 8-methyl-3-hydroxy-decanoyl-ACP hydro-lyase (3HAD8M10), EC 4.2.1.59
   8-methyl-3-hydroxy-decanoyl-ACP → 8-methyl-trans-dec-2-enoyl-ACP + H2O  (cytosol)
   MetaNetX MNXR27643

70. 8-methyl-trans-dec-2-enoyl-ACPNAD+ oxidoreductase (A-specific) (EAR8M10x), EC 1.3.1.9
   8-methyl-trans-dec-2-enoyl-ACP + H+ + NADH → 8-methyl-decanoyl-ACP + NAD+  (cytosol)
   Genes: Acinetobacter_baumannii_6013113__.RAST.CDS.451
   MetaNetX MNXR27709

71. 8-methyl-decanoyl-ACPmalonyl-[acyl-carrier-protein] C-acyltransferase (decarboxylating) (3OAS8M10), EC 2.3.1.41
   8-methyl-decanoyl-ACP + H+ + Malonyl-[acyl-carrier protein] → 10-methyl-3-oxo-dodecanoyl-ACP + acyl carrier protein + CO2  (cytosol)
   Genes: Acinetobacter_baumannii_6013113__.RAST.CDS.1361 and unknown gene
   MetaNetX MNXR47557